Model Exported from COBRA Toolbox (emilpaulitz/PCM), a genome-scale metabolic model of an organism or community that the file does not name: subsystems with one or two reactions (part 3 of 3)

- 3 H+, proton + 5 [PR0101] Isopentenyl_diphosphate + [PR010301] trans_trans-Farnesyl_diphosphate → 5 Diphosphate, Pyrophosphate + all-trans-Octaprenyl diphosphate in the chloroplast. (2E,6E)-farnesyl-diphosphate:isopentenyl-diphosphate farnesyltranstransferase (adding 5 isopentenyl units) (EC 2.5.1.90), encoded by GRMZM2G112728_T05.CDS or GRMZM2G163809_T05.CDS or GRMZM2G112728_T03.CDS or GRMZM2G115077_T01.CDS or GRMZM2G112728_T01.CDS or GRMZM2G163809_T03.CDS or GRMZM2G163809_T06.CDS or GRMZM2G112728_T06.CDS or GRMZM2G112728_T04.CDS or GRMZM2G163809_T04.CDS or GRMZM2G112728_T02.CDS or GRMZM2G163809_T01.CDS or GRMZM2G163809_T02.CDS. Evidence and GPR from Uniprot or BRENDA
Subsystem: MetaCyc:octaprenyl diphosphate biosynthesis

- 2 H+, proton + Fumarate + Acetoacetate → H2O, water + 4-Fumarylacetoacetate in the chloroplast. 4-fumarylacetoacetate fumarylhydrolase (EC 3.7.1.2), encoded by GRMZM2G177937_T02.CDS or GRMZM2G177937_T01.CDS or GRMZM2G177937_T03.CDS or GRMZM2G088305_T01.CDS or GRMZM2G029566_T02.CDS or GRMZM2G093359_T02.CDS or GRMZM2G029566_T01.CDS or GRMZM2G093359_T01.CDS or GRMZM2G029566_T03.CDS. Evidence and GPR from Uniprot or BRENDA
- H2O, water + H+, proton + Acrylamide → Ammonia + Acrylic acid in the chloroplast. AMID5 (EC 3.5.1.4), encoded by GRMZM2G022192_T01.CDS or GRMZM5G819320_T01.CDS or GRMZM2G022192_T03.CDS or GRMZM5G819320_T02.CDS or GRMZM2G022192_T02.CDS or GRMZM2G443495_T02.CDS or GRMZM2G053466_T07.CDS or GRMZM2G169087_T01.CDS or GRMZM2G117614_T01.CDS or GRMZM2G053466_T08.CDS or GRMZM2G117614_T04.CDS or GRMZM2G111309_T01.CDS or GRMZM2G053466_T04.CDS or GRMZM2G443495_T04.CDS or GRMZM2G443495_T05.CDS or GRMZM2G159542_T02.CDS or GRMZM2G117614_T03.CDS or GRMZM2G443495_T01.CDS or GRMZM2G053466_T03.CDS or GRMZM2G159542_T01.CDS or GRMZM2G053466_T01.CDS or GRMZM2G053466_T02.CDS or GRMZM2G103825_T01.CDS or GRMZM2G023023_T01.CDS or GRMZM2G053466_T06.CDS or GRMZM2G443495_T03.CDS or GRMZM2G117614_T02.CDS or GRMZM2G053466_T05.CDS. Evidence and GPR from Uniprot or BRENDA
Subsystem: Styrene degradation

- H2O, water + H+, proton + 4-Guanidinobutanamide → Ammonia + 4-Guanidinobutanoate in the chloroplast. 4-guanidinobutanamide amidohydrolase (EC 3.5.1.4), encoded by GRMZM2G022192_T01.CDS or GRMZM5G819320_T01.CDS or GRMZM2G022192_T03.CDS or GRMZM5G819320_T02.CDS or GRMZM2G022192_T02.CDS or GRMZM2G443495_T02.CDS or GRMZM2G053466_T07.CDS or GRMZM2G169087_T01.CDS or GRMZM2G117614_T01.CDS or GRMZM2G053466_T08.CDS or GRMZM2G117614_T04.CDS or GRMZM2G111309_T01.CDS or GRMZM2G053466_T04.CDS or GRMZM2G443495_T04.CDS or GRMZM2G443495_T05.CDS or GRMZM2G159542_T02.CDS or GRMZM2G117614_T03.CDS or GRMZM2G443495_T01.CDS or GRMZM2G053466_T03.CDS or GRMZM2G159542_T01.CDS or GRMZM2G053466_T01.CDS or GRMZM2G053466_T02.CDS or GRMZM2G103825_T01.CDS or GRMZM2G023023_T01.CDS or GRMZM2G053466_T06.CDS or GRMZM2G443495_T03.CDS or GRMZM2G117614_T02.CDS or GRMZM2G053466_T05.CDS. Evidence and GPR from Uniprot or BRENDA
Subsystem: MetaCyc:L-arginine degradation X (arginine monooxygenase pathway)

- H2O, water + H+, proton + (Indol-3-yl)acetamide → Ammonia + Indole-3-acetate in the chloroplast. indole-3-acetamide amidohydrolase (EC 3.5.1.4), encoded by GRMZM2G022192_T01.CDS or GRMZM5G819320_T01.CDS or GRMZM2G022192_T03.CDS or GRMZM5G819320_T02.CDS or GRMZM2G022192_T02.CDS or GRMZM2G443495_T02.CDS or GRMZM2G053466_T07.CDS or GRMZM2G169087_T01.CDS or GRMZM2G117614_T01.CDS or GRMZM2G053466_T08.CDS or GRMZM2G117614_T04.CDS or GRMZM2G111309_T01.CDS or GRMZM2G053466_T04.CDS or GRMZM2G443495_T04.CDS or GRMZM2G443495_T05.CDS or GRMZM2G159542_T02.CDS or GRMZM2G117614_T03.CDS or GRMZM2G443495_T01.CDS or GRMZM2G053466_T03.CDS or GRMZM2G159542_T01.CDS or GRMZM2G053466_T01.CDS or GRMZM2G053466_T02.CDS or GRMZM2G103825_T01.CDS or GRMZM2G023023_T01.CDS or GRMZM2G053466_T06.CDS or GRMZM2G443495_T03.CDS or GRMZM2G117614_T02.CDS or GRMZM2G053466_T05.CDS. Evidence and GPR from Uniprot or BRENDA
Subsystem: MetaCyc:indole-3-acetate biosynthesis II

- H2O, water + H+, proton + dUTP → Diphosphate, Pyrophosphate + dUMP in the chloroplast. dUTP nucleotidohydrolase (EC 3.6.1.23), encoded by unknown gene. Evidence and GPR from Uniprot or BRENDA
Subsystem: MetaCyc:pyrimidine deoxyribonucleotides dephosphorylation

- Adenosine 5-triphosphate + H+, proton + myo-Inositol → Adenosine 5-diphosphate + 1D-myo-Inositol 3-phosphate in the chloroplast. ATP:1D-myo-inositol 3-phosphotransferase; (EC 2.7.1.64), encoded by unknown gene. Evidence and GPR from Uniprot or BRENDA
Subsystem: MetaCyc:1D-myo-inositol hexakisphosphate biosynthesis III (Spirodela polyrrhiza)

- UDP-L-arabinose ⇌ UDP-D-xylose in the chloroplast. UDP-L-arabinose 4-epimerase (EC 5.1.3.5), encoded by Potri.016G020000 or Potri.011G156100 or Potri.001G459700 or Potri.006G022000. Evidence and GPR from Uniprot or BRENDA
Subsystem: MetaCyc:UDP-beta-L-arabinose biosynthesis I (from UDP-alpha-D-xylose)

- 4-Aminobenzoate; p-ABA + 6-Hydroxymethyl-7,8-dihydropterin diphosphate → Diphosphate, Pyrophosphate + 3 H+, proton + Dihydropteroate in the chloroplast. (7,8-dihydropterin-6-yl)methyl diphosphate:4-aminobenzoate 2-amino-4-hydroxy-7,8-dihydropteridine-6-methenyltransferase (EC 2.5.1.15), no gene assigned. Evidence and GPR from Uniprot or BRENDA
Subsystem: MetaCyc:tetrahydrofolate biosynthesis I

- NADPH + 3 H+, proton + D-Mannose 6-phosphate → NADP+ + D-Mannitol 1-phosphate in the chloroplast. D-mannitol-1-phosphate:NADP+ 6-oxidoreductase (EC 1.1.1.224), encoded by Potri.014G144700 or Potri.009G125100. Evidence and GPR from Uniprot or BRENDA
- 2 H+, proton + D-Mannose 6-phosphate → D-Fructose 6-phosphate in the chloroplast. D-mannose-6-phosphate aldose-ketose-isomerase (EC 5.3.1.8), encoded by Potri.004G099100 or Potri.017G115500. Evidence and GPR from Uniprot or BRENDA
Subsystem: MetaCyc:mannitol biosynthesis

- UDP-glucuronate ⇌ UDP-D-galacturonate in the chloroplast. UDP-glucuronate 4-epimerase (EC 5.1.3.6), encoded by Potri.006G178500 or Potri.002G116800 or Potri.002G146500 or Potri.001G320000 or Potri.014G068400 or Potri.003G114600 or Potri.018G100400 or Potri.012G128200 or Potri.017G059100. Evidence and GPR from Uniprot or BRENDA
Subsystem: MetaCyc:UDP-alpha-D-galacturonate biosynthesis I (from UDP-D-glucuronate)

- S-Adenosylmethionine + Zymosterol → Adenosylhomocysteine + H+, proton + Fecosterol in the chloroplast. S-adenosyl-L-methionine:zymosterol C-methyltransferase (EC 2.1.1.41), encoded by Potri.015G088400 or Potri.003G102400 or Potri.003G102600 or Potri.007G123500 or Potri.010G052100 or Potri.010G185000 or Potri.001G131400 or Potri.008G181800 or Potri.001G263700 or Potri.009G058600 or Potri.016G056001 or Potri.006G050500. Evidence and GPR from Uniprot or BRENDA
- NADPH + H+, proton + 5alpha-Cholesta-7,24-dien-3beta-ol → NADP+ + Lathosterol in the chloroplast. lanosterol D24-reductase (EC 1.3.1.72), encoded by Potri.008G084800 or Potri.010G170000. Evidence and GPR from Uniprot or BRENDA
Subsystem: Steroid biosynthesis

- Adenosine 5-triphosphate + H+, proton + Ethanolamine → Adenosine 5-diphosphate + Ethanolamine phosphate in the chloroplast. ATP:ethanolamine O-phosphotransferase (EC 2.7.1.82), encoded by Potri.002G063700 or Potri.005G197500 or Potri.003G193000 or Potri.001G032000 or Potri.006G120700. Evidence and GPR from Uniprot or BRENDA
Subsystem: MetaCyc:phosphatidylethanolamine biosynthesis II

- H2O, water + H+, proton + Cytidine → Ammonia + Uridine in the chloroplast. cytidine aminohydrolase (EC 3.5.4.5), encoded by Potri.006G150600 or Potri.018G066400. Evidence and GPR from Uniprot or BRENDA
Subsystem: MetaCyc:pyrimidine ribonucleosides salvage II

- (R)-4'-Phosphopantothenoyl-L-cysteine → CO2, carbon dioxide + Pantetheine 4'-phosphate in the chloroplast. N-[(R)-4'-phosphopantothenoyl]-L-cysteine carboxy-lyase (EC 4.1.1.36), encoded by Potri.015G089600 or Potri.015G089400. Evidence and GPR from Uniprot or BRENDA
- Adenosine 5-triphosphate + H+, proton + Pantetheine 4'-phosphate → Diphosphate, Pyrophosphate + Dephospho-CoA in the chloroplast. ATP:pantetheine-4'-phosphate adenylyltransferase (EC 2.7.7.3), no gene assigned. Evidence and GPR from Uniprot or BRENDA
Subsystem: MetaCyc:coenzyme A biosynthesis II (eukaryotic)

- UDP-glucuronate → CO2, carbon dioxide + UDP-D-xylose in the chloroplast. UDP-D-glucuronate carboxy-lyase (UDP-D-xylose-forming) (EC 4.1.1.35), encoded by Potri.004G189900 or Potri.009G150600 or Potri.014G129200 or Potri.002G204400 or Potri.016G080500 or Potri.008G053100 or Potri.006G214000 or Potri.001G237200 or Potri.010G207200. Evidence and GPR from Uniprot or BRENDA
Subsystem: MetaCyc:UDP-alpha-D-xylose biosynthesis

- H2O, water + 2 H+, proton + Urea → CO2, carbon dioxide + 2 Ammonia in the chloroplast. urea amidohydrolase (EC 3.5.1.5), encoded by Potri.008G177900. Evidence and GPR from Uniprot or BRENDA
Subsystem: MetaCyc:urea degradation II

- Adenosine 5-triphosphate + H+, proton + Pseudouridine → Adenosine 5-diphosphate + Pseudouridine 5'-phosphate in the chloroplast. ATP:pseudouridine 5'-phosphotransferase (EC 2.7.1.83), encoded by Potri.004G151600 or Potri.004G152100. Evidence and GPR from Uniprot or BRENDA
- 2 H+, proton + Uracil + D-Ribose 5-phosphate ⇌ H2O, water + Pseudouridine 5'-phosphate in the chloroplast. uracil hydro-lyase (adding D-ribose 5-phosphate;pseudouridine-5'-phosphate-forming) (EC 4.2.1.70), encoded by Potri.013G154200 or Potri.009G048600 or Potri.002G014366 or Potri.005G199300 or Potri.002G014432 or Potri.005G247000 or Potri.001G254001. Evidence and GPR from Uniprot or BRENDA
Subsystem: MetaCyc:pseudouridine degradation

- Adenosine 5-triphosphate + H+, proton + L-Fucose → Adenosine 5-diphosphate + L-Fucose 1-phosphate in the chloroplast. ATP:L-fucose 1-phosphotransferase (EC 2.7.1.52), encoded by Potri.002G174800 or Potri.014G101400. Evidence and GPR from Uniprot or BRENDA
Subsystem: MetaCyc:GDP-L-fucose biosynthesis II (from L-fucose)

- H2O, water + H+, proton + (S)-Ureidoglycine → Ammonia + (S)-Ureidoglycolate in the chloroplast. ureidoglycine aminohydrolase; (EC 3.5.3.26), encoded by Potri.001G150800 or Potri.003G083600. Evidence and GPR from Uniprot or BRENDA
- H2O, water + 2 H+, proton + (S)-Ureidoglycolate → CO2, carbon dioxide + 2 Ammonia + Glyoxylate in the chloroplast. (S)-ureidoglycolate amidohydrolase (decarboxylating) (EC 3.5.1.116), encoded by Potri.010G076100. Evidence and GPR from Uniprot or BRENDA
Subsystem: MetaCyc:allantoin degradation to glyoxylate II

- NADPH + O2, oxygen + H+, proton + Phenol → H2O, water + NADP+ + Catechol in the chloroplast. phenol,NADPH:oxogen oxidoreductase (2-hydroxylating) (EC 1.14.13.7), no gene assigned. Evidence and GPR from Uniprot or BRENDA
Subsystem: Aminobenzoate degradation

- D-Mannose 1-phosphate + GDP-L-galactose → beta-L-Galactose 1-phosphate + GDP-mannose in the chloroplast. GDP-beta-L-galactose:hexose 1-phosphate guanylyltransferase (EC 2.7.7.69), encoded by Potri.001G355600 or Potri.011G087200 or Potri.017G126100. Evidence and GPR from Uniprot or BRENDA
Subsystem: MetaCyc:VTC2 cycle

- S-Adenosylmethionine + 8-Amino-7-oxononanoate ⇌ S-Adenosyl-4-methylthio-2-oxobutanoate + 7,8-Diaminononanoate in the chloroplast. S-adenosyl-L-methionine:8-amino-7-oxononanoate aminotransferase (EC 2.6.1.62), encoded by Potri.006G170400 or Potri.018G095601. Evidence and GPR from Uniprot or BRENDA
- Adenosine 5-triphosphate + CO2, carbon dioxide + 7,8-Diaminononanoate → Adenosine 5-diphosphate + Orthophosphate + 2 H+, proton + Dethiobiotin in the chloroplast. 7,8-diaminononanoate:carbon-dioxide cyclo-ligase (EC 6.3.3.3), encoded by Potri.006G170400 or Potri.018G095601. Evidence and GPR from Uniprot or BRENDA
Subsystem: MetaCyc:biotin biosynthesis from 8-amino-7-oxononanoate I

- Adenosine 5-triphosphate + H+, proton + D-Galacturonate → Adenosine 5-diphosphate + 1-Phospho-alpha-D-galacturonate in the chloroplast. ATP:D-galacturonate 1-phosphotransferase (EC 2.7.1.44), encoded by Potri.018G132300 or Potri.006G070500. Evidence and GPR from Uniprot or BRENDA
Subsystem: MetaCyc:UDP-alpha-D-galacturonate biosynthesis II (from D-galacturonate)

- dTDP-4-oxo-6-deoxy-D-glucose → dTDP-4-dehydro-beta-L-rhamnose in the chloroplast. dTDP-4-dehydro-6-deoxy-alpha-D-glucose 3,5-epimerase; (EC 5.1.3.13), encoded by Potri.001G112000 or Potri.003G120000 or Potri.018G008800. Evidence and GPR from Uniprot or BRENDA
- NADPH + H+, proton + dTDP-4-dehydro-beta-L-rhamnose → NADP+ + dTDP-L-rhamnose in the chloroplast. dTDP-beta-L-rhamnose:NADP+ 4-oxidoreductase; (EC 1.1.1.133), encoded by Potri.001G112000 or Potri.003G120000 or Potri.018G008800. Evidence and GPR from Uniprot or BRENDA
Subsystem: Polyketide sugar unit biosynthesis

- H2O, water + 7,8-Dihydroneopterin 3'-triphosphate → Diphosphate, Pyrophosphate + 3 H+, proton + Dihydroneopterin phosphate in the chloroplast. 7,8-dihydroneopterin 3'-triphosphate diphosphohydrolase (EC 3.6.1.67), encoded by Potri.008G114300 or Potri.008G114400 or Potri.010G131700. Evidence and GPR from Uniprot or BRENDA
- 7,8-Dihydroneopterin → 6-(Hydroxymethyl)-7,8-dihydropterin + Glycolaldehyde in the chloroplast. 7,8-dihydroneopterin glycolaldehyde-lyase [6-(hydroxymethyl)-7,8-dihydropterin-forming] (EC 4.1.2.25), encoded by Potri.016G067200. Evidence and GPR from Uniprot or BRENDA
Subsystem: MetaCyc:6-hydroxymethyl-dihydropterin diphosphate biosynthesis I

- NADP+ + Estradiol-17beta ⇌ NADPH + H+, proton + Estrone in the chloroplast. estradiol-17beta:NADP+ 17-oxidoreductase (EC 1.1.1.51, 1.1.1.62), encoded by Potri.005G136200 or Potri.019G114100 or Potri.014G185500 or Potri.T049500 or Potri.007G040900 or Potri.019G073200 or Potri.T163600 or Potri.016G048800 or Potri.012G101900 or Potri.013G100200 or Potri.016G048900 or Potri.015G099900 or Potri.015G100101 or Potri.015G100000 or Potri.T163700 or Potri.012G102000. Evidence and GPR from Uniprot or BRENDA
Subsystem: Steroid hormone biosynthesis

- UDP-Glucose + Cyanidin → Uridine diphosphate + H+, proton + Cyanidin 3-O-glucoside in the chloroplast. UDP-glucose:anthocyanidin 3-O-D-glucosyltransferase (EC 2.4.1.115), encoded by Potri.006G007300 or Potri.016G017400 or Potri.016G017166 or Potri.007G030300 or Potri.007G030200 or Potri.019G090400 or Potri.013G143900 or Potri.018G096000 or Potri.006G007501 or Potri.014G041800 or Potri.007G029800 or Potri.006G179700 or Potri.006G007100 or Potri.013G118700 or Potri.006G007200 or Potri.007G030500 or Potri.006G007700 or Potri.006G171000 or Potri.007G030400 or Potri.014G026300 or Potri.009G133300 or Potri.009G078400. Evidence and GPR from Uniprot or BRENDA
Subsystem: Anthocyanin biosynthesis

- UDP-Glucose + Cyanidin → Uridine diphosphate + H+, proton + Cyanidin 3-O-glucoside in the chloroplast. UDP-glucose:anthocyanidin 3-O-D-glucosyltransferase (EC 2.4.1.115), encoded by Potri.006G007300 or Potri.016G017400 or Potri.016G017166 or Potri.007G030300 or Potri.007G030200 or Potri.019G090400 or Potri.013G143900 or Potri.018G096000 or Potri.006G007501 or Potri.014G041800 or Potri.007G029800 or Potri.006G179700 or Potri.006G007100 or Potri.013G118700 or Potri.006G007200 or Potri.007G030500 or Potri.006G007700 or Potri.006G171000 or Potri.007G030400 or Potri.014G026300 or Potri.009G133300 or Potri.009G078400. Evidence and GPR from Uniprot or BRENDA
Subsystem: MetaCyc:anthocyanidin modification (Arabidopsis)

- H2O, water + (S)-Allantoin → Allantoate in the chloroplast. (S)-allantoin amidohydrolase (EC 3.5.2.5), encoded by Potri.004G041800 or Potri.011G051100. Evidence and GPR from Uniprot or BRENDA
- H2O, water + Allantoate → Urea + (S)-Ureidoglycolate in the chloroplast. allantoate amidinohydrolase (EC 3.5.3.4), no gene assigned. Evidence and GPR from Uniprot or BRENDA
Subsystem: MetaCyc:allantoin degradation to ureidoglycolate I (urea producing)

- GDP-mannose → H2O, water + GDP-4-dehydro-6-deoxy-D-mannose in the chloroplast. GDP-alpha-D-mannose 4,6-hydro-lyase (GDP-4-dehydro-alpha-D-rhamnose-forming); (EC 4.2.1.47), encoded by Potri.005G116200 or Potri.007G013900. Evidence and GPR from Uniprot or BRENDA
Subsystem: MetaCyc:GDP-L-fucose biosynthesis I (from GDP-D-mannose)

- H2O, water + L-Asparagine → Ammonia + Aspartate in the chloroplast. L-asparagine amidohydrolase (EC 3.5.1.1, 3.5.1.38, 3.5.5.4), encoded by Potri.004G199600 or Potri.006G207700 or Potri.009G161001 or Potri.016G074200 or Potri.002G122900 or Potri.014G080600 or Potri.012G063400 or Potri.014G022900. Evidence and GPR from Uniprot or BRENDA
Subsystem: MetaCyc:L-asparagine degradation I

- Adenosine 5-triphosphate + H+, proton + Guanosine → Adenosine 5-diphosphate + GMP in the chloroplast. ATP:guanosine 5'-phosphotransferase (EC 2.7.1.73), no gene assigned. Evidence and GPR from Uniprot or BRENDA
Subsystem: MetaCyc:guanine and guanosine salvage III

- H2O, water + NAD+ + Succinate semialdehyde → NADH + H+, proton + Succinate in the chloroplast. succinate-semialdehyde:NAD+ oxidoreductase (EC 1.2.1.16, 1.2.1.24), encoded by Potri.016G102000 or Potri.010G174000 or Potri.008G081900. Evidence and GPR from Uniprot or BRENDA
- alpha-Ketoglutarate, 2-Oxoglutarate + H+, proton + 4-Aminobutanoate ⇌ Glutamate + Succinate semialdehyde in the chloroplast. 4-aminobutanoate:2-oxoglutarate aminotransferase (EC 2.6.1.19), encoded by Potri.016G018500 or Potri.006G020900. Evidence and GPR from Uniprot or BRENDA
Subsystem: MetaCyc:4-aminobutanoate degradation I

- H2O, water + NAD+ + Succinate semialdehyde → NADH + H+, proton + Succinate in the chloroplast. succinate-semialdehyde:NAD+ oxidoreductase (EC 1.2.1.16, 1.2.1.24), encoded by Potri.016G102000 or Potri.010G174000 or Potri.008G081900. Evidence and GPR from Uniprot or BRENDA
Subsystem: MetaCyc:4-aminobutanoate degradation IV

- NAD+ + (S)-Lactate ⇌ NADH + Pyruvate + 2 H+, proton in the chloroplast. (S)-lactate:NAD+ oxidoreductase (EC 1.1.1.27), encoded by Potri.003G111200 or Potri.001G122400. Evidence and GPR from Uniprot or BRENDA
Subsystem: MetaCyc:pyruvate fermentation to (S)-lactate

- H2O, water + H+, proton + Deoxycytidine → Ammonia + Deoxyuridine in the chloroplast. deoxycytidine aminohydrolase (EC 3.5.4.5), encoded by Potri.006G150600 or Potri.018G066400. Evidence and GPR from Uniprot or BRENDA
Subsystem: MetaCyc:pyrimidine deoxyribonucleosides salvage

- H2O, water + 5'-Methylthioadenosine → Adenine + 5-Methylthio-D-ribose in the chloroplast. methylthioadenosine methylthioribohydrolase (EC 3.2.2.16, 3.2.2.9), encoded by Potri.004G167200 or Potri.019G050200. Evidence and GPR from Uniprot or BRENDA
- Adenosine 5-triphosphate + H+, proton + 5-Methylthio-D-ribose → Adenosine 5-diphosphate + S-Methyl-5-thio-D-ribose 1-phosphate in the chloroplast. ATP:S5-methyl-5-thio-D-ribose 1-phosphotransferase (EC 2.7.1.100), encoded by Potri.009G094800 or Potri.001G299700. Evidence and GPR from Uniprot or BRENDA
Subsystem: MetaCyc:S-methyl-5'-thioadenosine degradation I

- H2O, water + 2 H+, proton + [PR010301] trans_trans-Farnesyl_diphosphate + Heme → Diphosphate, Pyrophosphate + Heme O in the chloroplast. (2E,6E)-farnesyl-diphosphate:protoheme IX farnesyltranstransferase (EC 2.5.1.141), encoded by Potri.002G216100. Evidence and GPR from Uniprot or BRENDA
Subsystem: MetaCyc:heme a biosynthesis

- H2O, water + UDP-3-O-(3-hydroxytetradecanoyl)-N-acetylglucosamine → Acetate + H+, proton + UDP-3-O-(3-hydroxytetradecanoyl)-D-glucosamine in the chloroplast. UDP-3-O-[(3R)-3-hydroxymyristoyl]-N-acetylglucosamine amidohydrolase (EC 3.5.1.108), encoded by Potri.010G106400 or Potri.T177300. Evidence and GPR from Uniprot or BRENDA
Subsystem: Lipopolysaccharide biosynthesis

- Adenosine 5-triphosphate + H+, proton + D-Fructose 6-phosphate → Adenosine 5-diphosphate + beta-D-Fructose 2,6-bisphosphate in the chloroplast. ATP:D-fructose-6-phosphate 2-phosphotransferase (EC 2.7.1.105), encoded by Potri.014G145900 or Potri.005G037900 or Potri.001G279100 or Potri.009G073800. Evidence and GPR from Uniprot or BRENDA
Subsystem: MetaCyc:fructose 2,6-bisphosphate biosynthesis

- Cysteine + Hydrogen cyanide ⇌ H+, proton + Hydrosulfide + 3-Cyano-L-alanine in the chloroplast. L-cysteine hydrogen-sulfide-lyase (adding HCN) (EC 4.4.1.9), encoded by Potri.002G160800 or Potri.014G086300. Evidence and GPR from Uniprot or BRENDA
Subsystem: MetaCyc:cyanide degradation

- Cysteine + Hydrogen cyanide ⇌ H+, proton + Hydrosulfide + 3-Cyano-L-alanine in the chloroplast. L-cysteine hydrogen-sulfide-lyase (adding HCN) (EC 4.4.1.9), encoded by Potri.002G160800 or Potri.014G086300. Evidence and GPR from Uniprot or BRENDA
- H2O, water + 3-Cyano-L-alanine → L-Asparagine in the chloroplast. L-asparagine hydro-lyase (3-cyanoalanine-forming) (EC 3.5.5.4, 4.2.1.65), encoded by Potri.004G199600 or Potri.006G207700 or Potri.009G161001 or Potri.016G074200. Evidence and GPR from Uniprot or BRENDA
Subsystem: MetaCyc:cyanide detoxification I

- UDP-Glucose + trans-Cinnamate → Uridine diphosphate + H+, proton + trans-Cinnamoyl beta-D-glucoside in the chloroplast. UDPglucose:trans-cinnamate beta-D-glucosyltransferase (EC 2.4.1.177), encoded by Potri.001G303400 or Potri.009G099100 or Potri.001G303801 or Potri.001G303500 or Potri.007G049600 or Potri.009G095500 or Potri.005G008100 or Potri.001G303700 or Potri.001G303000 or Potri.009G098966 or Potri.005G036100 or Potri.009G098400 or Potri.001G303600 or Potri.014G024900 or Potri.001G303200 or Potri.001G302300 or Potri.001G302400 or Potri.009G099032 or Potri.001G303300. Evidence and GPR from Uniprot or BRENDA
Subsystem: MetaCyc:cinnamate esters biosynthesis

- 2 H+, proton + D-Mannose 6-phosphate → D-Fructose 6-phosphate in the chloroplast. D-mannose-6-phosphate aldose-ketose-isomerase (EC 5.3.1.8), encoded by Potri.004G099100 or Potri.017G115500. Evidence and GPR from Uniprot or BRENDA
Subsystem: MetaCyc:D-mannose degradation I

- 2 H+, proton + D-Mannose 6-phosphate → D-Fructose 6-phosphate in the chloroplast. D-mannose-6-phosphate aldose-ketose-isomerase (EC 5.3.1.8), encoded by Potri.004G099100 or Potri.017G115500. Evidence and GPR from Uniprot or BRENDA
Subsystem: MetaCyc:mannitol degradation II

- H2O, water + Coniferin → Glucose + Coniferyl alcohol in the chloroplast. coniferin beta-D-glucosidase (EC 3.2.1.126), no gene assigned. Evidence and GPR from Uniprot or BRENDA
Subsystem: MetaCyc:coniferin metabolism

- Adenosine 5-triphosphate + Glycerol ⇌ Adenosine 5-diphosphate + H+, proton + sn-Glycerol 3-phosphate in the chloroplast. ATP:glycerol 3-phosphotransferase (EC 2.7.1.30), encoded by Potri.009G122300 or Potri.003G030900. Evidence and GPR from Uniprot or BRENDA
Subsystem: MetaCyc:glycerol degradation I

- UDP-Glucose + 2 H+, proton → H2O, water + UDP-4-dehydro-6-deoxy-D-glucose in the chloroplast. UDP-glucose 4,6-hydro-lyase (UDP-4-dehydro-6-deoxy-D-glucose-forming) (EC 4.2.1.76), encoded by Potri.001G383500 or Potri.011G103700 or Potri.006G272700. Evidence and GPR from Uniprot or BRENDA
Subsystem: MetaCyc:UDP-beta-L-rhamnose biosynthesis

- Pyruvate + Serine + H+, proton ⇌ L-Alanine + Hydroxypyruvate in the chloroplast. L-serine:pyruvate aminotransferase (EC 2.6.1.51), encoded by Potri.001G253300 or Potri.009G047700. Evidence and GPR from Uniprot or BRENDA
Subsystem: MetaCyc:L-serine biosynthesis II

- Adenosine 5-triphosphate + H+, proton + D-Glucuronate → Adenosine 5-diphosphate + D-Glucuronate 1-phosphate in the chloroplast. ATP:D-glucuronate 1-phosphotransferase (EC 2.7.1.43), encoded by Potri.001G343400. Evidence and GPR from Uniprot or BRENDA
Subsystem: MetaCyc:UDP-alpha-D-glucuronate biosynthesis (from myo-inositol)

- UDP-Glucose + D-Glucose 6-phosphate → Uridine diphosphate + H+, proton + alpha,alpha'-Trehalose 6-phosphate in the chloroplast. UDP-glucose:D-glucose-6-phosphate 1-alpha-D-glucosyltransferase (EC 2.4.1.15), encoded by Potri.001G139500 or Potri.006G175500 or Potri.015G074000 or Potri.010G104500 or Potri.018G097700 or Potri.008G136500 or Potri.012G078500 or Potri.011G070900 or Potri.003G094500 or Potri.004G061500 or Potri.001G383600 or Potri.011G103900 or Potri.004G064600. Evidence and GPR from Uniprot or BRENDA
Subsystem: MetaCyc:trehalose biosynthesis I

- L-Threonine ⇌ Glycine + Acetaldehyde in the chloroplast. L-threonine acetaldehyde-lyase (glycine-forming) (EC 4.1.2.48, 4.1.2.5), encoded by Potri.013G046400 or Potri.019G018500. Evidence and GPR from Uniprot or BRENDA
Subsystem: MetaCyc:glycine biosynthesis

- H2O, water + 2 NAD+ + UDP-Glucose → 2 NADH + UDP-glucuronate in the chloroplast. UDP-glucose:NAD+ 6-oxidoreductase (EC 1.1.1.22), encoded by Potri.008G094300 or Potri.010G159800 or Potri.017G092000 or Potri.004G118600. Evidence and GPR from Uniprot or BRENDA
Subsystem: MetaCyc:UDP-alpha-D-glucuronate biosynthesis (from UDP-glucose)

- H2O, water + Adenosylhomocysteine → Homocysteine + Adenosine in the chloroplast. S-adenosyl-L-homocysteine hydrolase (EC 3.13.2.1), encoded by Potri.001G320500 or Potri.017G059400. Evidence and GPR from Uniprot or BRENDA
Subsystem: MetaCyc:L-methionine degradation I (to L-homocysteine)

- Adenosine 5-triphosphate + H+, proton + Sphinganine → Adenosine 5-diphosphate + Sphinganine 1-phosphate in the chloroplast. ATP:sphinganine 1-phosphotransferase (EC 2.7.1.91), encoded by Potri.010G255600 or Potri.011G043500 or Potri.008G002100. Evidence and GPR from Uniprot or BRENDA
Subsystem: MetaCyc:sphingolipid biosynthesis (plants)

- Adenosine 5-triphosphate + H+, proton + Sphinganine → Adenosine 5-diphosphate + Sphinganine 1-phosphate in the chloroplast. ATP:sphinganine 1-phosphotransferase (EC 2.7.1.91), encoded by Potri.010G255600 or Potri.011G043500 or Potri.008G002100. Evidence and GPR from Uniprot or BRENDA
- Sphinganine 1-phosphate → Hexadecanal + Ethanolamine phosphate in the chloroplast. sphinganine-1-phosphate pamlmitaldehyde-lyase (EC 4.1.2.27), encoded by Potri.003G168801 or Potri.001G059000. Evidence and GPR from Uniprot or BRENDA
Subsystem: Sphingolipid metabolism